One subsystem of EMBL GEMs Eubacterium rectale ATCC 33656, a genome-scale metabolic model of Eubacterium rectale ATCC 33656: 3 reactions and 2 genes.
The model file names no subsystems; reactions are grouped by the subsystem or pathway that their identifiers have in BiGG, VMH, KEGG or MetaCyc, so a group may be only a fragment of its pathway.

reaction | equation | compartment | EC | gene rule | PMID
Acyl-CoA dehydrogenase (butanoyl-CoA) | Crotonoyl-CoA + H+ + NADH => Butanoyl-CoA + NAD+ | cytosol | 1.3.99.2 | MIO91_RS03340 | -
Acyl-CoA dehydrogenase (hexanoyl-CoA) | H+ + Trans-Hex-2-enoyl-CoA + NADH => Hexanoyl-CoA (n-C6:0CoA) + NAD+ | cytosol | 1.3.1.44 | MIO91_RS03340 | -
Fatty acid  CoA ligase  tetradecanoate | ATP + CoA + Tetradecanoate (n-C14:0) => AMP + Diphosphate + Tetradecanoyl-CoA (n-C14:0CoA) | cytosol | - | MIO91_RS04695 | -

Subsystem: Fatty Acid Degradation